1287066.3 (emmamglass/PATHGENN): Valine, leucine and isoleucine biosynthesis
Organism: Enterococcus faecalis DENG1
4 reactions and 4 genes.
The model file names no subsystems; reactions are grouped by the subsystem or pathway that their identifiers have in BiGG, VMH, KEGG or MetaCyc, so a group may be only a fragment of its pathway.
The model names genes by KEGG entries, such as efl:EF62_1757. These are probably homologs, not this organism's own genes.

1. Valine--Pyruvate Aminotransferase (rxn29946_c), EC 2.6.1.66
   Pyruvate + L-Valine <-> L-Alanine + 3-Methyl-2-oxobutanoate  (cytosol)
   Genes: efl:EF62_1757 or bpsc:BBPC_0939

2. 2-Isopropylmalate Synthase (rxn30151_c), EC 2.3.3.13, 4.1.3.12
   H2O + Acetyl-CoA + 3-Methyl-2-oxobutanoate -> 2-Isopropylmalate + CoA + H+  (cytosol)
   Genes: acel:acsn021_37080

3. Acetolactate Synthase (rxn27667_c), EC 2.2.1.6
   Pyruvate + H+ + 2-Oxobutyrate <-> CO2 + 2-Aceto-2-hydroxybutanoate  (cytosol)
   Genes: efl:EF62_1657

4. (S)-2-acetolactate pyruvate-lyase (carboxylating) (rxn30334_c), EC 2.2.1.6, 4.1.3.18
   2 Pyruvate + H+ -> CO2 + (2S)-2-hydroxy-2-methyl-3-oxobutanoate  (cytosol)
   Genes: efl:EF62_1657